Organism: Bos taurus
Category: Metabolite Pathway / Metabolic
Propagated by homology from SMP0034575

## Reactions among these elements
1. Dihydroxyacetone phosphate + NADH => Glycerol 3-phosphate + NAD; catalysed by Glycerol-3-phosphate dehydrogenase [NAD(+)], cytoplasmic (GPD1)
2. Eicosadienoyl-CoA + Glycerol 3-phosphate => Coenzyme A + LysoPA(20:2(11Z,14Z)/0:0); catalysed by Glycerol-3-phosphate acyltransferase (GNPAT)
3. LysoPA(20:2(11Z,14Z)/0:0) + Stearoyl-CoA => Coenzyme A + PA(20:2(11Z,14Z)/18:0); catalysed by 1-Acyl-sn-glycerol-3-phosphate acyltransferase
4. PA(20:2(11Z,14Z)/18:0) + Water => DG(20:2(11Z,14Z)/18:0/0:0) + Phosphate; catalysed by Phosphatidate phosphatase
5. DG(20:2(11Z,14Z)/18:0/0:0) + Docosadienoyl-CoA => TG(20:2(11Z,14Z)/18:0/22:2(13Z,16Z)) + Coenzyme A; catalysed by Diacylglycerol O-acyltransferase

## Proteins
Glycerol-3-phosphate dehydrogenase [NAD(+)], cytoplasmic (GPD1, Q5EA88)

## Metabolites
Coenzyme A; DG(20:2(11Z,14Z)/18:0/0:0); Dihydroxyacetone phosphate; Docosadienoyl-CoA; Eicosadienoyl-CoA; Glycerol 3-phosphate; Hydrogen Ion; LysoPA(20:2(11Z,14Z)/0:0); NAD; NADH; PA(20:2(11Z,14Z)/18:0); Phosphate; Stearoyl-CoA; TG(20:2(11Z,14Z)/18:0/22:2(13Z,16Z)); Water

## Description
A triglyceride (TG, triacylglycerol, TAG, or triacylglyceride) is an ester derived from glycerol and three fatty acids. Triglycerides are the main constituents of body fat in humans and other animals, as well as vegetable fat. They are also present in the blood to enable the bidirectional transference of adipose fat and blood glucose from the liver, and are a major component of human skin oils. (Wikipedia) De novo biosynthesis of triglycerides is also known as the phosphatidic acid pathway, and it is mainly associated with the liver and adipose tissue. All membrane-localized enzymes are coloured dark green in the image. First, dihydroxyacetone phosphate (or glycerone phosphate) from glycolysis is used by the cytosolic enzyme glycerol-3-phosphate dehydrogenase [NAD(+)] to synthesize sn-glycerol 3-phosphate. Second, the mitochondrial outer membrane enzyme glycerol-3-phosphate acyltransferase esterifies an acyl-group to the sn-1 position of sn-glycerol 3-phosphate to form 1-acyl-sn-glycerol 3-phosphate (lysophosphatidic acid or LPA). The next three steps are localized to the endoplasmic reticulum membrane. The enzyme 1-acyl-sn-glycerol-3-phosphate acyltransferase converts LPA into phosphatidic acid (1,2-diacyl-sn-glycerol 3-phosphate) by esterifying an acyl-group to the sn-2 position of the glycerol backbone. Next, magnesium-dependent phosphatidate phosphatase catalyzes the conversion of phosphatidic acid into diacylglycerol. Last, the enzyme diacylglycerol O-acyltransferase synthesizes triacylglycerol from diacylglycerol and a fatty acyl-CoA.

## References
PMID 16305752, PMID 16276094, PMID 11860120, PMID 19393038, PMID 11827942, PMID 12077321

Pathway: De Novo Triacylglycerol Biosynthesis TG(20:2(11Z,14Z)/18:0/22:2(13Z,16Z)) (SMP0160225, PW161894)